One subsystem of Path2Models BMID000000142549, a genome-scale metabolic model of Streptococcus parasanguinis FW213: 3 reactions and 1 gene.
The model assigns no subsystems; reactions are grouped by the KEGG pathway of their KEGG reaction, so a group may be only a fragment of its pathway. Arrows are two-way because the pipeline did not curate directions.

1. ATP:FMN adenylyltransferase, EC 2.7.7.2
   H(+) + ATP + flavin mononucleotide <=> diphosphate(3-) + FAD  (intracellular)
   Genes: Spaf_0795
   KEGG R00161

2. ATP:riboflavin 5'-phosphotransferase, EC 2.7.1.26
   H(+) + flavin mononucleotide + ADP <=> riboflavin + ATP  (intracellular)
   Genes: Spaf_0795
   KEGG R00549

3. CTP:riboflavin 5'-phosphotransferase, EC 2.7.1.161
   H(+) + CDP + flavin mononucleotide <=> riboflavin + CTP(3-)  (intracellular)
   Genes: Spaf_0795
   KEGG R08574

Subsystem: Riboflavin metabolism